De Novo Triacylglycerol Biosynthesis TG(14:0/18:2(9Z,12Z)/20:4(5Z,8Z,11Z,14Z)) (SMP0088128, PW089147)

Organism: Rattus norvegicus
Category: Metabolic

Reactions
1. NADH + Dihydroxyacetone phosphate + Hydrogen Ion => NAD + Glycerol 3-phosphate; catalysed by Glycerol-3-phosphate dehydrogenase [NAD(+)], cytoplasmic (Gpd1l)
2. Tetradecanoyl-CoA + Glycerol 3-phosphate => Coenzyme A + LPA(14:0/0:0); catalysed by Glycerol-3-phosphate acyltransferase 2, mitochondrial (Gpat2)
3. Transport: LPA(14:0/0:0) [Mitochondrial Outer Membrane] => LPA(14:0/0:0) [Endoplasmic Reticulum Membrane]
4. Linoleoyl-CoA + LPA(14:0/0:0) => Coenzyme A + PA(14:0/18:2(9Z,12Z)); catalysed by 1-acylglycerol-3-phosphate O-acyltransferase 1
5. Water + PA(14:0/18:2(9Z,12Z)) => DG(14:0/18:2(9Z,12Z)/0:0) + Phosphate; catalysed by Lipin 2
6. Arachidonyl-CoA + DG(14:0/18:2(9Z,12Z)/0:0) => Coenzyme A + TG(14:0/18:2(9Z,12Z)/20:4(5Z,8Z,11Z,14Z)); catalysed by Diacylglycerol O-acyltransferase (Dgat1)

Linked pathways
Glycolysis via Dihydroxyacetone phosphate

Proteins
Glycerol-3-phosphate dehydrogenase [NAD(+)] (Gpd1l, D3ZAP9); Glycerol-3-phosphate acyltransferase 2, mitochondrial (Gpat2, D3ZI76); 1-acylglycerol-3-phosphate O-acyltransferase 1; Lipin 2; Diacylglycerol O-acyltransferase 1 (Dgat1, Q9ERM3)

Metabolites
Arachidonyl-CoA; Coenzyme A; DG(14:0/18:2(9Z,12Z)/0:0); Dihydroxyacetone phosphate; Glycerol 3-phosphate; Hydrogen Ion; LPA(14:0/0:0); Linoleoyl-CoA; NAD; NADH; PA(14:0/18:2(9Z,12Z)); Phosphate; TG(14:0/18:2(9Z,12Z)/20:4(5Z,8Z,11Z,14Z)); Tetradecanoyl-CoA; Water

Description
A triglyceride (TG, triacylglycerol, TAG, or triacylglyceride) is an ester derived from glycerol and three fatty acids. Triglycerides are the main constituents of body fat in humans and other animals, as well as vegetable fat. They are also present in the blood to enable the bidirectional transference of adipose fat and blood glucose from the liver, and are a major component of human skin oils (Wikipedia). De novo biosynthesis of triglycerides is also known as the phosphatidic acid pathway, and it is mainly associated with the liver and adipose tissue. All membrane-localized enzymes are coloured dark green in the image. First, dihydroxyacetone phosphate (or glycerone phosphate) from glycolysis is used by the cytosolic enzyme glycerol-3-phosphate dehydrogenase [NAD(+)] to synthesize sn-glycerol 3-phosphate. Second, the mitochondrial outer membrane enzyme glycerol-3-phosphate acyltransferase esterifies an acyl-group to the sn-1 position of sn-glycerol 3-phosphate to form 1-acyl-sn-glycerol 3-phosphate (lysophosphatidic acid or LPA). The next three steps are localized to the endoplasmic reticulum membrane. The enzyme 1-acyl-sn-glycerol-3-phosphate acyltransferase converts LPA into phosphatidic acid (1,2-diacyl-sn-glycerol 3-phosphate) by esterifying an acyl-group to the sn-2 position of the glycerol backbone. Next, magnesium-dependent phosphatidate phosphatase catalyzes the conversion of phosphatidic acid into diacylglycerol. Last, the enzyme diacylglycerol O-acyltransferase synthesizes triacylglycerol from diacylglycerol and a fatty acyl-CoA.